A KEGG organism pathway
Organism: Candidatus Carsonella ruddii (Diaphorina cf. continua) (Prokaryotes > Bacteria > other Gammaproteobacteria > Carsonella)
The steps and any description are KEGG's general ones. This genome's genes are matched to them by orthology.

Genes:
dnaB (CRDco_0630): replicative DNA helicase [K02314; EC 5.6.2.3]
dnaG (CRDco_0650): DNA primase [K02316; EC 2.7.7.101]
dnaE (CRDco_0220): DNA polymerase III subunit alpha [K02337; EC 2.7.7.7]
dnaQ (CRDco_1010): DNA polymerase III subunit epsilon [K02342; EC 2.7.7.7]

The pathway described above: DNA replication - Candidatus Carsonella ruddii (Diaphorina cf. continua)
KEGG pathway crr03030
Class: Genetic Information Processing > Replication and repair
